One subsystem of AGORA2 Escherichia coli EC4439, a genome-scale metabolic model of Escherichia coli EC4439, version 2.01: 4 reactions and 7 genes.

1. Diphosphomevalonate Decarboxylase, Cytosol
   (R)-5-Diphosphomevalonate + ATP → ADP + CO2 + Isopentenyl diphosphate + phosphate  (cytosol)
   Genes: WP_000137640.1

2. Isopentenyl-Diphosphate D-Isomerase, EC 5.3.3.2
   Isopentenyl diphosphate ⇌ Dimethylallyl diphosphate  (cytosol)
   Genes: WP_001192814.1 or ECEC4439_RS08385

3. (2E,6E)-farnesyl-diphosphate diphosphate-lyase(alpha-farnesene-forming)
   Farnesyl diphosphate ⇌ alpha-Farnesene + Diphosphate  (cytosol)
   Genes: ECEC4439_RS11300 or WP_001297933.1

4. Mevalonate Kinase (ATP) Cytosol
   ATP + (R)-mevalonate → (R)-5-phosphonatomevalonate(3-) + ADP + H+  (cytosol)
   Genes: ECEC4439_RS10830 or WP_001219315.1

Genes: WP_000137640.1, ECEC4439_RS11300, WP_001297933.1, WP_001192814.1, ECEC4439_RS08385, ECEC4439_RS10830, WP_001219315.1

Subsystem: Squalene and cholesterol synthesis